SRR9206510.asm1 (Gibbons-Lab/2021_microbiome_course_data): Nucleotide Salvage Pathway
Organism: an organism or community that the file does not name
120 reactions and 62 genes.
The model file names no subsystems; reactions are grouped by the subsystem or pathway that their identifiers have in BiGG, VMH, KEGG or MetaCyc, so a group may be only a fragment of its pathway.

1. 3'-nucleotidase (UMP) (periplasm), EC 3.1.3.6
   3 UMP + H2O => Phosphate + Uridine  (periplasm)
   Genes: k141_62_12
   Rhea 27890, 27891; KEGG R01877; MetaNetX MNXR94932

2. 3'-nucleotidase (CMP) (periplasm), EC 3.1.3.6
   3 CMP + H2O => Cytidine + Phosphate  (periplasm)
   Genes: k141_55_14 or k141_62_12
   Rhea 27894, 27895; KEGG R02370; MetaNetX MNXR94934

3. 3'-nucleotidase (AMP) (periplasm), EC 3.1.3.6
   3 AMP + H2O => Adenosine + Phosphate  (periplasm)
   Genes: k141_55_14 or k141_62_12
   Rhea 27898, 27899; KEGG R01562; MetaNetX MNXR94935

4. 3'-nucleotidase (GMP) (periplasm), EC 3.1.3.6
   Guanosine 3 phosphate + H2O => Guanosine + Phosphate  (periplasm)
   Genes: k141_62_12
   Rhea 27862, 27863; KEGG R02148; MetaNetX MNXR94936

5. Adenylate kinase, EC 2.7.4.3
   AMP + ATP <=> 2 ADP  (cytosol)
   Genes: k141_59_30
   Rhea 12973, 12974; KEGG R00127; MetaNetX MNXR95450

6. Adentylate kinase (GTP), EC 2.7.4.10, 2.7.4.4
   AMP + GTP <=> ADP + GDP  (cytosol)
   Genes: k141_59_30
   Rhea 29863, 29864; MetaNetX MNXR95452

7. Adenylate cyclase, EC 4.6.1.1
   ATP => CAMP + Diphosphate  (cytosol)
   Rhea 15389, 15390; KEGG R00089; MetaNetX MNXR95444

8. 3',5'-cyclic-nucleotide phosphodiesterase, EC 3.1.4.17, 3.1.4.53
   CAMP + H2O => AMP + H+  (cytosol)
   Genes: k141_18_8
   Rhea 25277, 25278; KEGG R00191; MetaNetX MNXR95886

9. ADPribose diphosphatase, EC 3.6.1.13
   ADPribose + H2O => AMP + 2 H+ + Alpha-D-Ribose 5-phosphate  (cytosol)
   Genes: k141_163_82
   MetaNetX MNXR95480

10. AMP nucleosidase, EC 3.2.2.4
   AMP + H2O => Adenine + Alpha-D-Ribose 5-phosphate  (cytosol)
   Genes: k141_11_24
   MetaNetX MNXR95827

11. Adenine phosphoribosyltransferase, EC 2.4.2.7, 2.4.2.8
   Adenine + 5-Phospho-alpha-D-ribose 1-diphosphate => AMP + Diphosphate  (cytosol)
   Genes: k141_121_24 or k141_164_106 or k141_36_4 or k141_59_31
   Rhea 16609, 16610; KEGG R00190; MetaNetX MNXR95482

12. Purine-nucleoside phosphorylase (Adenosine), EC 2.4.2.1
   Adenosine + Phosphate <=> Adenine + Alpha-D-Ribose 1-phosphate  (cytosol)
   Genes: k141_127_22 or k141_51_18
   Rhea 27642, 27643; KEGG R01561; MetaNetX MNXR103343

13. Purine-nucleoside phosphorylase (Deoxyadenosine), EC 2.4.2.1
   Deoxyadenosine + Phosphate <=> 2-Deoxy-D-ribose 1-phosphate + Adenine  (cytosol)
   Genes: k141_127_22 or k141_51_18
   Rhea 27742, 27743; KEGG R02557; MetaNetX MNXR103344

14. Deoxyuridine phosphorylase, EC 2.4.2.1, 2.4.2.2, 2.4.2.3, 2.4.2.4
   Deoxyuridine + Phosphate <=> 2-Deoxy-D-ribose 1-phosphate + Uracil  (cytosol)
   Genes: k141_127_22 or k141_51_18
   Rhea 22824, 22825; KEGG R02484; MetaNetX MNXR97818

15. Purine-nucleoside phosphorylase (Deoxyguanosine), EC 2.4.2.1, 2.4.2.4
   Deoxyguanosine + Phosphate <=> 2-Deoxy-D-ribose 1-phosphate + Guanine  (cytosol)
   Genes: k141_127_22 or k141_51_18
   Rhea 27738, 27739; KEGG R01969; MetaNetX MNXR103346

16. Purine-nucleoside phosphorylase (Deoxyinosine), EC 2.4.2.1, 2.4.2.4
   Deoxyinosine + Phosphate <=> 2-Deoxy-D-ribose 1-phosphate + Hypoxanthine  (cytosol)
   Genes: k141_127_22 or k141_51_18
   Rhea 27750, 27751; KEGG R02748; MetaNetX MNXR103348

17. Thymidine phosphorylase, EC 2.4.2.2, 2.4.2.4
   Phosphate + Thymidine <=> 2-Deoxy-D-ribose 1-phosphate + Thymine  (cytosol)
   Genes: k141_51_18
   Rhea 16037, 16038; KEGG R01570; MetaNetX MNXR104887

18. Hypoxanthine phosphoribosyltransferase (Hypoxanthine), EC 2.4.2.8
   Hypoxanthine + 5-Phospho-alpha-D-ribose 1-diphosphate => IMP + Diphosphate  (cytosol)
   Genes: k141_59_31
   Rhea 17973, 17974; KEGG R01132; MetaNetX MNXR100752

19. 5'-nucleotidase (IMP), EC 3.1.3.5, 3.1.3.99
   H2O + IMP => Inosine + Phosphate  (cytosol)
   Genes: k141_55_14
   Rhea 27718, 27719; KEGG R01126; MetaNetX MNXR102030

20. Purine-nucleoside phosphorylase (Inosine), EC 2.4.2.1, 2.4.2.15
   Inosine + Phosphate <=> Hypoxanthine + Alpha-D-Ribose 1-phosphate  (cytosol)
   Genes: k141_127_22 or k141_51_18
   Rhea 27646, 27647; KEGG R01863; MetaNetX MNXR103347

21. Purine-nucleoside phosphorylase (Guanosine), EC 2.4.2.1, 2.4.2.15
   Guanosine + Phosphate <=> Guanine + Alpha-D-Ribose 1-phosphate  (cytosol)
   Genes: k141_127_22 or k141_51_18
   Rhea 13233, 13234; KEGG R02147; MetaNetX MNXR103345

22. Guanine deaminase, EC 3.5.4.3
   Guanine + H2O + H+ => Ammonium + Xanthine  (cytosol)
   Genes: k141_107_34
   Rhea 14665, 14666; KEGG R01676; MetaNetX MNXR100464

23. Purine-nucleoside phosphorylase (Xanthosine), EC 2.4.2.-, 2.4.2.1
   Phosphate + Xanthosine <=> Alpha-D-Ribose 1-phosphate + Xanthine  (cytosol)
   Genes: k141_51_18
   Rhea 27638, 27639; KEGG R02297; MetaNetX MNXR103349

24. Xanthine phosphoribosyltransferase, EC 2.4.2.22, 2.4.2.8
   5-Phospho-alpha-D-ribose 1-diphosphate + Xanthine => Diphosphate + Xanthosine 5'-phosphate  (cytosol)
   Genes: k141_121_24 or k141_59_31
   Rhea 10800, 10801; KEGG R02142; MetaNetX MNXR105243

25. 5'-nucleotidase (XMP), EC 3.1.3.5
   H2O + Xanthosine 5'-phosphate => Phosphate + Xanthosine  (cytosol)
   Genes: k141_194_32 or k141_55_14
   Rhea 28530, 28531; KEGG R02719; MetaNetX MNXR102029

26. Guanine phosphoribosyltransferase, EC 2.4.2.22, 2.4.2.7, 2.4.2.8
   Guanine + 5-Phospho-alpha-D-ribose 1-diphosphate => GMP + Diphosphate  (cytosol)
   Genes: k141_164_106 or k141_36_4 or k141_59_31
   Rhea 25424, 25425; KEGG R01229; MetaNetX MNXR100409

27. Guanylate kinase (GMP:ATP), EC 2.7.4.8
   ATP + GMP <=> ADP + GDP  (cytosol)
   Genes: k141_117_32
   Rhea 20780, 20781; KEGG R00332; MetaNetX MNXR100144

28. 5'-nucleotidase (GMP), EC 3.1.3.5
   GMP + H2O => Guanosine + Phosphate  (cytosol)
   Genes: k141_194_32 or k141_55_14
   Rhea 27714, 27715; KEGG R01227; MetaNetX MNXR100381

29. Dihydrouracil dehydrogenase (NAD), EC 1.3.1.1
   5,6-dihydrouracil + NAD+ <=> H+ + NADH + Uracil  (cytosol)
   Genes: k141_155_83
   Rhea 20189, 20190; KEGG R00977; MetaNetX MNXR97816

30. Uracil phosphoribosyltransferase, EC 2.4.2.9
   5-Phospho-alpha-D-ribose 1-diphosphate + Uracil => Diphosphate + UMP  (cytosol)
   Genes: k141_163_14
   Rhea 13017, 13018; KEGG R00966; MetaNetX MNXR105142

31. 5'-nucleotidase (UMP), EC 3.1.3.5
   H2O + UMP => Phosphate + Uridine  (cytosol)
   Genes: k141_194_32 or k141_55_14
   Rhea 29359, 29360; KEGG R00963; MetaNetX MNXR102032

32. Uridine kinase  ATPUridine, EC 2.7.1.213, 2.7.1.48
   ATP + Uridine => ADP + H+ + UMP  (cytosol)
   Genes: k141_14_52 or k141_26_24
   Rhea 16825, 16826; KEGG R00964; MetaNetX MNXR105162

33. UMP kinase, EC 2.7.4.14, 2.7.4.22, 2.7.4.4
   ATP + UMP <=> ADP + UDP  (cytosol)
   Genes: k141_155_85 or k141_174_10 or k141_82_21 or (k141_174_10 and k141_82_21)
   Rhea 24400, 24401; KEGG R00158; MetaNetX MNXR105118

34. Uridine kinase (GTP:Uridine), EC 2.7.1.48
   GTP + Uridine => GDP + H+ + UMP  (cytosol)
   Genes: k141_14_52 or k141_26_24
   Rhea 27650, 27651; KEGG R00968; MetaNetX MNXR105163

35. Ap4A synthetase, EC 2.7.7
   2 ATP + H+ => P1,P4-Bis(5'-adenosyl) tetraphosphate + Diphosphate  (cytosol)
   Genes: k141_104_49 or k141_121_23
   Rhea 34935, 34936; MetaNetX MNXR95858

36. Ap4A hydrolase, EC 3.6.1.41
   P1,P4-Bis(5'-adenosyl) tetraphosphate + H2O => 2 ADP + 2 H+  (cytosol)
   Rhea 24252, 24253; KEGG R00125; MetaNetX MNXR95856

37. ATP amine hydrolysis (spontaneous), EC 3.5.4.17, 3.5.4.18
   ATP + H2O + H+ => ITP + Ammonium  (cytosol)
   Genes: none (spontaneous)
   Rhea 13037, 13038; KEGG R00088; MetaNetX MNXR96130

38. Adentylate kinase (ITP)
   AMP + ITP <=> ADP + IDP  (cytosol)
   Genes: k141_59_30
   Rhea 29867, 29868; MetaNetX MNXR95453

39. Nucleoside-triphosphatase (ITP), EC 3.6.1.5
   H2O + ITP => H+ + IDP + Phosphate  (cytosol)
   Genes: k141_82_11
   Rhea 28330, 28331; KEGG R00719; MetaNetX MNXR100892

40. Nucleoside triphosphate pyrophosphorylase (itp), EC 3.6.1.-, 3.6.1.8, 3.6.1.9
   H2O + ITP => H+ + IMP + Diphosphate  (cytosol)
   Genes: k141_155_34 or k141_158_13
   Rhea 29399, 29400; KEGG R00720; MetaNetX MNXR102056

41. Cytosine deaminase, EC 3.5.4.1
   Cytosine + H2O + H+ => Ammonium + Uracil  (cytosol)
   Genes: k141_82_29
   Rhea 20605, 20606; KEGG R00974; MetaNetX MNXR96927

42. Cytidylate kinase (CMP), EC 2.7.4.14, 2.7.4.25
   ATP + CMP <=> ADP + CDP  (cytosol)
   Genes: k141_155_85 or k141_174_10
   Rhea 11600, 11601; KEGG R00512; MetaNetX MNXR97047

43. Nucleoside-diphosphate kinase (ATP:CDP), EC 2.7.4.6
   ATP + CDP <=> ADP + CTP  (cytosol)
   Genes: k141_42_48 or k141_59_30
   Rhea 25237, 25238; KEGG R00570; MetaNetX MNXR101936

44. Nucleoside-triphosphatase (CTP), EC 3.6.1.15, 3.6.1.5
   CTP + H2O => CDP + H+ + Phosphate  (cytosol)
   Genes: k141_82_11
   Rhea 29387, 29388; KEGG R00569; MetaNetX MNXR102045

45. Pyruvate kinase(4), EC 2.7.1.40
   CDP + H+ + Phosphoenolpyruvate => CTP + Pyruvate  (cytosol)
   Genes: k141_163_139
   KEGG R00572; MetaNetX MNXR103373

46. Nucleoside triphosphate pyrophosphorylase (ctp), EC 3.6.1.65, 3.6.1.8, 3.6.1.9
   CTP + H2O => CMP + H+ + Diphosphate  (cytosol)
   Genes: k141_155_34 or k141_35_18
   Rhea 27762, 27763; KEGG R00515; MetaNetX MNXR102053

47. Ribonucleoside triphosphate reductase  CTP, EC 1.17.4.2
   CTP + Reduced thioredoxin => DCTP + H2O + Oxidized thioredoxin  (cytosol)
   Genes: k141_117_48 or k141_82_45
   KEGG R02022; MetaNetX MNXR104076

48. DCTP deaminase, EC 3.5.4.13
   DCTP + H2O + H+ => DUTP + Ammonium  (cytosol)
   Genes: k141_155_99
   Rhea 22680, 22681; KEGG R02325; MetaNetX MNXR97201

49. DUTP diphosphatase, EC 3.6.1.-, 3.6.1.23, 3.6.1.9
   DUTP + H2O => DUMP + H+ + Diphosphate  (cytosol)
   Genes: k141_155_34 or k141_196_19 or k141_93_242
   Rhea 10248, 10249; KEGG R02100; MetaNetX MNXR97822

50. 5'-nucleotidase (dUMP), EC 3.1.3.5, 3.1.3.89
   DUMP + H2O => Deoxyuridine + Phosphate  (cytosol)
   Genes: k141_194_32 or k141_55_14
   Rhea 29355, 29356; KEGG R02102; MetaNetX MNXR102028

51. Deoxyuridine kinase (ATP:Deoxyuridine), EC 2.7.1.145, 2.7.1.21
   ATP + Deoxyuridine => ADP + DUMP + H+  (cytosol)
   Genes: k141_180_105
   Rhea 28206, 28207; KEGG R02099; MetaNetX MNXR97817

52. Thymidylate synthase, EC 2.1.1.45
   DUMP + 5,10-Methylenetetrahydrofolate => 7,8-Dihydrofolate + DTMP  (cytosol)
   Genes: k141_117_136
   Rhea 12104, 12105; KEGG R02101; MetaNetX MNXR104889

53. DTMP kinase, EC 2.7.4.12, 2.7.4.13, 2.7.4.9
   ATP + DTMP <=> ADP + DTDP  (cytosol)
   Rhea 13517, 13518; KEGG R02094; MetaNetX MNXR97804

54. Nucleoside-diphosphate kinase (ATP:dTDP), EC 2.7.4.6
   ATP + DTDP <=> ADP + DTTP  (cytosol)
   Genes: k141_42_48 or k141_59_30
   Rhea 27682, 27683; KEGG R02093; MetaNetX MNXR101937

55. Nucleoside triphosphate pyrophosphorylase (dttp), EC 3.6.1.19, 3.6.1.9
   DTTP + H2O => DTMP + H+ + Diphosphate  (cytosol)
   Genes: k141_155_34 or k141_72_174
   Rhea 28534, 28535; KEGG R11323; MetaNetX MNXR97809

56. 5'-nucleotidase (dTMP), EC 3.1.3.35, 3.1.3.5, 3.1.3.89
   DTMP + H2O => Phosphate + Thymidine  (cytosol)
   Genes: k141_194_32 or k141_55_14
   Rhea 11080, 11081; KEGG R01569; MetaNetX MNXR102035

57. Thymidine kinase (ATP:thymidine), EC 2.7.1.145, 2.7.1.21
   ATP + Thymidine => ADP + DTMP + H+  (cytosol)
   Genes: k141_180_105
   Rhea 19129, 19130; KEGG R01567; MetaNetX MNXR104885

58. Uridylate kinase (dUMP), EC 2.7.4.13, 2.7.4.4, 2.7.4.9
   ATP + DUMP <=> ADP + DUDP  (cytosol)
   Genes: k141_132_16 or k141_174_10 or k141_82_21
   Rhea 30655, 30656; KEGG R02098; MetaNetX MNXR105160

59. Nucleoside-diphosphate kinase (ATP:dUDP), EC 2.7.4.6
   ATP + DUDP <=> ADP + DUTP  (cytosol)
   Genes: k141_42_48 or k141_59_30
   Rhea 28582, 28583; KEGG R02331; MetaNetX MNXR101938

60. Nucleoside-diphosphate kinase (ATP:dCDP), EC 2.7.4.6
   ATP + DCDP <=> ADP + DCTP  (cytosol)
   Genes: k141_42_48 or k141_59_30
   Rhea 27678, 27679; KEGG R02326; MetaNetX MNXR101939

61. Nucleoside triphosphate pyrophosphorylase (dctp), EC 3.6.1.12, 3.6.1.65, 3.6.1.9
   DCTP + H2O => DCMP + H+ + Diphosphate  (cytosol)
   Genes: k141_155_34 or k141_35_18
   Rhea 22636, 22637; KEGG R01668; MetaNetX MNXR97203

62. Cytidylate kinase (dCMP), EC 2.7.4.13, 2.7.4.14, 2.7.4.25
   ATP + DCMP <=> ADP + DCDP  (cytosol)
   Genes: k141_174_10
   Rhea 25094, 25095; KEGG R01665; MetaNetX MNXR97053

63. 5'-nucleotidase (dCMP), EC 3.1.3.5, 3.1.3.89
   DCMP + H2O => Deoxycytidine + Phosphate  (cytosol)
   Genes: k141_194_32 or k141_55_14
   Rhea 29363, 29364; KEGG R01664; MetaNetX MNXR102033

64. Deoxycytidine deaminase, EC 3.5.4.5
   Deoxycytidine + H2O + H+ => Deoxyuridine + Ammonium  (cytosol)
   Genes: k141_155_99
   Rhea 13433, 13434; KEGG R02485; MetaNetX MNXR97207

65. Ribonucleoside-triphosphate reductase (CTP) (flavodoxin)
   CTP + Flavodoxin (reduced) - obsolete => DCTP + Flavodoxin (oxidized) - obsolete + H2O  (cytosol)
   Genes: k141_117_48 or (k141_107_29 and k141_117_48) or (k141_117_48 and k141_25_83)
   MetaNetX MNXR104077

66. Ribonucleoside-diphosphate reductase (CDP), EC 1.17.4.1
   CDP + Reduced thioredoxin => DCDP + H2O + Oxidized thioredoxin  (cytosol)
   Genes: k141_117_14 or k141_148_20 or k141_25_10 or k141_82_107 or k141_82_45 or k141_87_46 or (k141_148_20 and k141_87_46) or (k141_82_45 and k141_87_46)
   KEGG R02024; MetaNetX MNXR104064

67. Diguanylate cyclase
   2 GTP => Cyclic diguanosine monophosphate + 2 Diphosphate  (cytosol)
   Genes: k141_164_24 or k141_180_10 or k141_185_40 or k141_25_90 or k141_6_86
   MetaNetX MNXR97353

68. GTP diphosphohydrolase, EC 3.6.1.5
   GTP + 2 H2O => GMP + 2 H+ + 2 Phosphate  (cytosol)
   Genes: k141_55_20
   MetaNetX MNXR100458

69. GTP amine hydrolysis (spontaneous)
   GTP + H2O + H+ => Ammonium + XTP  (cytosol)
   Genes: none (spontaneous)
   MetaNetX MNXR100459

70. Nucleoside triphosphate pyrophosphorylase (xtp), EC 3.6.1.-, 3.6.1.66
   H2O + XTP => H+ + Diphosphate + Xanthosine 5'-phosphate  (cytosol)
   Genes: k141_155_34 or k141_158_13
   Rhea 28610, 28611; KEGG R02720; MetaNetX MNXR102051

71. Guanylate cyclase, EC 4.6.1.1, 4.6.1.2
   GTP => 3',5'-Cyclic GMP + Diphosphate  (cytosol)
   Genes: k141_25_90
   Rhea 13665, 13666; KEGG R00434; MetaNetX MNXR100463

72. 3',5'-cyclic-nucleotide phosphodiesterase, EC 3.1.4.17, 3.1.4.35
   3',5'-Cyclic GMP + H2O => GMP + H+  (cytosol)
   Genes: k141_18_8
   Rhea 16957, 16958; KEGG R01234; MetaNetX MNXR100078

73. Linear diguanylate phosphodiesterase
   5-Phosphoguanylyl(3->5)guanosine + H2O => 2 GMP + H+  (cytosol)
   MetaNetX MNXR101036

74. Nucleoside-diphosphate kinase (ATP:GDP), EC 2.7.4.6
   ATP + GDP <=> ADP + GTP  (cytosol)
   Genes: k141_42_48 or k141_59_30
   Rhea 27686, 27687; KEGG R00330; MetaNetX MNXR96119

75. Nucleoside-diphosphate kinase (ATP:UDP), EC 2.7.4.6
   ATP + UDP <=> ADP + UTP  (cytosol)
   Genes: k141_42_48 or k141_59_30
   Rhea 25098, 25099; KEGG R00156; MetaNetX MNXR101935

76. Nucleoside triphosphate pyrophosphorylase (utp), EC 3.6.1.8, 3.6.1.9
   H2O + UTP => H+ + Diphosphate + UMP  (cytosol)
   Genes: k141_155_34 or k141_72_174
   Rhea 29395, 29396; KEGG R00662; MetaNetX MNXR102055

77. Ribonucleoside triphosphate reductase  UTP, EC 1.17.4.2
   Reduced thioredoxin + UTP => DUTP + H2O + Oxidized thioredoxin  (cytosol)
   Genes: k141_117_48 or k141_82_45
   KEGG R02023; MetaNetX MNXR104079

78. Ribonucleoside-triphosphate reductase (UTP) (flavodoxin)
   Flavodoxin (reduced) - obsolete + UTP => DUTP + Flavodoxin (oxidized) - obsolete + H2O  (cytosol)
   Genes: k141_117_48 or (k141_107_29 and k141_117_48) or (k141_117_48 and k141_25_83)
   MetaNetX MNXR104080

79. Nicotinate-nucleotide adenylyltransferase, EC 2.7.7.1, 2.7.7.18
   ATP + H+ + Nicotinate D-ribonucleotide <=> Deamino-NAD+ + Diphosphate  (cytosol)
   Genes: k141_117_31
   Rhea 22860, 22861; KEGG R03005; MetaNetX MNXR101978

80. 5'-nucleotidase (XMP), EC 3.1.3.5
   H2O + Xanthosine 5'-phosphate => Phosphate + Xanthosine  (periplasm)
   Genes: k141_194_32
   Rhea 28530, 28531; KEGG R02719; MetaNetX MNXR102029

81. 5'-nucleotidase (dIMP) (periplasm)
   DIMP C10H12N4O7P + H2O => Deoxyinosine + Phosphate  (periplasm)
   Genes: k141_194_32
   Rhea 29383, 29384; MetaNetX MNXR102031

82. 5'-nucleotidase (dUMP), EC 3.1.3.5, 3.1.3.89
   DUMP + H2O => Deoxyuridine + Phosphate  (periplasm)
   Genes: k141_194_32
   Rhea 29355, 29356; KEGG R02102; MetaNetX MNXR102028

83. 5'-nucleotidase (UMP), EC 3.1.3.5
   H2O + UMP => Phosphate + Uridine  (periplasm)
   Genes: k141_194_32 or k141_62_12
   Rhea 29359, 29360; KEGG R00963; MetaNetX MNXR102032

84. 5'-nucleotidase (dCMP), EC 3.1.3.5, 3.1.3.89
   DCMP + H2O => Deoxycytidine + Phosphate  (periplasm)
   Genes: k141_194_32
   Rhea 29363, 29364; KEGG R01664; MetaNetX MNXR102033

85. 5'-nucleotidase (CMP), EC 3.1.3.5, 3.1.3.91
   CMP + H2O => Cytidine + Phosphate  (cytosol)
   Genes: k141_194_32 or k141_55_14
   Rhea 29367, 29368; KEGG R00511; MetaNetX MNXR102034

86. ATP:cytidine 5'-phosphotransferase, EC 2.7.1.213, 2.7.1.48
   ATP + Cytidine => ADP + CMP + H+  (cytosol)
   Genes: k141_14_52 or k141_26_24
   Rhea 24674, 24675; KEGG R00513; MetaNetX MNXR97041

87. Cytidine kinase (GTP), EC 2.7.1.213, 2.7.1.48
   Cytidine + GTP => CMP + GDP + H+  (cytosol)
   Genes: k141_14_52 or k141_26_24
   Rhea 28162, 28163; KEGG R00517; MetaNetX MNXR97042

88. 5'-nucleotidase (dTMP), EC 3.1.3.35, 3.1.3.5, 3.1.3.89
   DTMP + H2O => Phosphate + Thymidine  (periplasm)
   Genes: k141_194_32
   Rhea 11080, 11081; KEGG R01569; MetaNetX MNXR102035

89. 5'-nucleotidase (dAMP), EC 3.1.3.5, 3.1.3.89
   DAMP + H2O => Deoxyadenosine + Phosphate  (periplasm)
   Genes: k141_194_32
   Rhea 29371, 29372; KEGG R02088; MetaNetX MNXR102036

90. 5'-nucleotidase (AMP), EC 3.1.3.5
   AMP + H2O => Adenosine + Phosphate  (cytosol)
   Genes: k141_194_32 or k141_55_14
   Rhea 29375, 29376; KEGG R00183; MetaNetX MNXR102037

91. Adenosine deaminase, EC 3.5.4.4
   Adenosine + H2O + H+ => Inosine + Ammonium  (cytosol)
   Genes: k141_82_29
   Rhea 24408, 24409; KEGG R01560; MetaNetX MNXR95432

92. Adenosine kinase, EC 2.7.1.20, 2.7.1.74
   Adenosine + ATP => ADP + AMP + H+  (cytosol)
   Genes: k141_163_24 or k141_59_30
   Rhea 20824, 20825; KEGG R00185; MetaNetX MNXR95456

93. 5'-nucleotidase (dGMP), EC 3.1.3.5, 3.1.3.89
   DGMP + H2O => Deoxyguanosine + Phosphate  (periplasm)
   Genes: k141_194_32
   Rhea 29379, 29380; KEGG R01968; MetaNetX MNXR102038

94. Nucleoside-triphosphatase (GTP), EC 3.6.1.15, 3.6.1.5, 3.6.5.1, 3.6.5.2, 3.6.5.3, 3.6.5.4, 3.6.5.5, 3.6.5.6
   GTP + H2O => GDP + H+ + Phosphate  (cytosol)
   Genes: k141_112_3 or k141_13_56 or k141_82_11 or k141_82_4 or k141_94_22 or (k141_13_56 and k141_13_67 and k141_158_13 and k141_82_84)
   Rhea 19669, 19670; KEGG R00335; MetaNetX MNXR102043

95. Nucleoside triphosphate pyrophosphorylase (gtp), EC 3.6.1.-, 3.6.1.8, 3.6.1.9
   GTP + H2O => GMP + H+ + Diphosphate  (cytosol)
   Genes: k141_155_34 or k141_163_82
   Rhea 29391, 29392; KEGG R00426; MetaNetX MNXR102052

96. Nucleoside triphosphate pyrophosphorylase (atp), EC 3.6.1.8, 3.6.1.9
   ATP + H2O => AMP + H+ + Diphosphate  (cytosol)
   Genes: k141_155_34
   Rhea 14245, 14246; KEGG R00087; MetaNetX MNXR102054

97. Nucleoside triphosphate tripolyhydrolase
   GTP + H2O => Guanosine + Inorganic triphosphate  (cytosol)
   Genes: k141_196_18
   Rhea 30559, 30560; MetaNetX MNXR102058

98. Pyruvate kinase(2), EC 2.7.1.40
   H+ + Phosphoenolpyruvate + UDP => Pyruvate + UTP  (cytosol)
   Genes: k141_163_139
   KEGG R00659; MetaNetX MNXR103372

99. Pyruvate kinase(3), EC 2.7.1.40
   GDP + H+ + Phosphoenolpyruvate => GTP + Pyruvate  (cytosol)
   Genes: k141_163_139
   Rhea 30295, 30296; KEGG R00430; MetaNetX MNXR100460

100. Ribonucleoside-diphosphate reductase (ADP), EC 1.17.4.1
   ADP + Reduced thioredoxin => DADP + H2O + Oxidized thioredoxin  (cytosol)
   Genes: k141_117_14 or k141_148_20 or k141_25_10 or k141_82_107 or k141_82_45 or k141_87_46 or (k141_148_20 and k141_87_46) or (k141_82_45 and k141_87_46)
   KEGG R02017; MetaNetX MNXR104060

101. Deoxyadenylate kinase, EC 2.7.4.11, 2.7.4.13, 2.7.4.3
   ATP + DAMP <=> ADP + DADP  (cytosol)
   Genes: k141_59_30
   Rhea 23100, 23101; KEGG R01547; MetaNetX MNXR96117

102. Nucleoside-diphosphate kinase (ATP:dADP), EC 2.7.4.6
   ATP + DADP <=> ADP + DATP  (cytosol)
   Genes: k141_42_48 or k141_59_30
   Rhea 27674, 27675; KEGG R01137; MetaNetX MNXR101940

103. DATP amine hydrolysis (spontaneous)
   DATP + H2O + H+ => DITP(4-) + Ammonium  (cytosol)
   Genes: none (spontaneous)
   MetaNetX MNXR97174

104. Nucleoside-triphosphatase (dITP)
   DITP(4-) + H2O => DIDP; 2'-deoxyinosine-5'-diphosphate(3-) + H+ + Phosphate  (cytosol)
   Genes: k141_158_13
   Rhea 30859, 30860; MetaNetX MNXR102040

105. Nucleoside triphosphate pyrophosphorylase (ditp), EC 3.6.1.-, 3.6.1.66
   DITP(4-) + H2O => DIMP C10H12N4O7P + H+ + Diphosphate  (cytosol)
   Genes: k141_155_34 or k141_158_13
   Rhea 28342, 28343; KEGG R03531; MetaNetX MNXR102050

106. 5'-nucleotidase (dIMP)
   DIMP C10H12N4O7P + H2O => Deoxyinosine + Phosphate  (cytosol)
   Genes: k141_55_14
   Rhea 29383, 29384; MetaNetX MNXR102031

107. Nucleoside triphosphate pyrophosphorylase (datp), EC 3.6.1.19, 3.6.1.9
   DATP + H2O => DAMP + H+ + Diphosphate  (cytosol)
   Genes: k141_155_34
   Rhea 28334, 28335; MetaNetX MNXR97173

108. 5'-nucleotidase (dAMP), EC 3.1.3.5, 3.1.3.89
   DAMP + H2O => Deoxyadenosine + Phosphate  (cytosol)
   Genes: k141_194_32 or k141_55_14
   Rhea 29371, 29372; KEGG R02088; MetaNetX MNXR102036

109. Deoxyadenosine deaminase, EC 3.5.4.4
   Deoxyadenosine + H2O + H+ => Deoxyinosine + Ammonium  (cytosol)
   Genes: k141_82_29
   Rhea 28190, 28191; KEGG R02556; MetaNetX MNXR97076

110. Ribonucleoside-diphosphate reductase (GDP), EC 1.17.4.1
   GDP + Reduced thioredoxin => DGDP + H2O + Oxidized thioredoxin  (cytosol)
   Genes: k141_117_14 or k141_148_20 or k141_25_10 or k141_82_107 or k141_82_45 or k141_87_46 or (k141_148_20 and k141_87_46) or (k141_82_45 and k141_87_46)
   KEGG R02019; MetaNetX MNXR104062

111. Deoxyguanylate kinase (dGMP:ATP), EC 2.7.4.12, 2.7.4.13, 2.7.4.8
   ATP + DGMP <=> ADP + DGDP  (cytosol)
   Genes: k141_117_32
   Rhea 12697, 12698; KEGG R02090; MetaNetX MNXR97320

112. Nucleoside-diphosphate kinase (ATP:dGDP), EC 2.7.4.6
   ATP + DGDP <=> ADP + DGTP  (cytosol)
   Genes: k141_42_48 or k141_59_30
   Rhea 27690, 27691; KEGG R01857; MetaNetX MNXR96118

113. Nucleoside triphosphate pyrophosphorylase (dgtp), EC 3.6.1.-, 3.6.1.19, 3.6.1.9
   DGTP + H2O => DGMP + H+ + Diphosphate  (cytosol)
   Genes: k141_155_34 or k141_163_82
   Rhea 28362, 28363; KEGG R01855; MetaNetX MNXR102049

114. 5'-nucleotidase (dGMP), EC 3.1.3.5, 3.1.3.89
   DGMP + H2O => Deoxyguanosine + Phosphate  (cytosol)
   Genes: k141_194_32 or k141_55_14
   Rhea 29379, 29380; KEGG R01968; MetaNetX MNXR102038

115. Nucleoside triphosphate tripolyhydrolase, EC 3.1.5.1
   DGTP + H2O => Deoxyguanosine + Inorganic triphosphate  (cytosol)
   Genes: k141_196_18
   Rhea 15193, 15194; KEGG R01856; MetaNetX MNXR102057

116. Ribonucleoside-diphosphate reductase (UDP), EC 1.17.4.1
   Reduced thioredoxin + UDP => DUDP + H2O + Oxidized thioredoxin  (cytosol)
   Genes: k141_117_14 or k141_148_20 or k141_25_10 or k141_82_107 or k141_82_45 or k141_87_46 or (k141_148_20 and k141_87_46) or (k141_82_45 and k141_87_46)
   KEGG R02018; MetaNetX MNXR104066

117. Ribonucleoside triphosphate reductase  ATP, EC 1.17.4.2
   ATP + Reduced thioredoxin => DATP + H2O + Oxidized thioredoxin  (cytosol)
   Genes: k141_117_48 or k141_82_45
   KEGG R02014; MetaNetX MNXR104070

118. Ribonucleoside-triphosphate reductase (ATP) (flavodoxin)
   ATP + Flavodoxin (reduced) - obsolete => DATP + Flavodoxin (oxidized) - obsolete + H2O  (cytosol)
   Genes: k141_117_48 or (k141_107_29 and k141_117_48) or (k141_117_48 and k141_25_83)
   MetaNetX MNXR104071

119. Ribonucleoside triphosphate reductase  GTP, EC 1.17.4.2
   GTP + Reduced thioredoxin => DGTP + H2O + Oxidized thioredoxin  (cytosol)
   Genes: k141_117_48 or k141_82_45
   KEGG R02020; MetaNetX MNXR104073

120. Ribonucleoside-triphosphate reductase (GTP) (flavodoxin)
   Flavodoxin (reduced) - obsolete + GTP => DGTP + Flavodoxin (oxidized) - obsolete + H2O  (cytosol)
   Genes: k141_117_48 or (k141_107_29 and k141_117_48) or (k141_117_48 and k141_25_83)
   MetaNetX MNXR104074

Genes: k141_62_12, k141_55_14, k141_82_29, k141_59_30, k141_163_24, k141_163_82, k141_121_24, k141_164_106, k141_36_4, k141_59_31, k141_11_24, k141_104_49, k141_121_23, k141_14_52, k141_26_24, k141_155_85, k141_174_10, k141_155_99, k141_117_32, k141_164_24, k141_180_10, k141_185_40, k141_25_90, k141_6_86, k141_155_83, k141_180_105, k141_127_22, k141_51_18, k141_155_34, k141_196_19, k141_93_242, k141_55_20, k141_107_34, k141_42_48, k141_117_31, k141_194_32, k141_82_11, k141_158_13, k141_112_3, k141_13_56, k141_82_4, k141_94_22, k141_13_67, k141_82_84, k141_35_18, k141_72_174, k141_196_18, k141_18_8, k141_163_139, k141_117_14, k141_148_20, k141_25_10, k141_82_107, k141_82_45, k141_87_46, k141_117_48, k141_107_29, k141_25_83, k141_117_136, k141_82_21, k141_163_14, k141_132_16